Fatty acid synthesis in an organism or community that the file does not name
Subsystem of universe_grampos (cdanielmachado/carveme), a genome-scale metabolic model of an organism or community that the file does not name. It holds 9 reactions.
The model file names no subsystems; reactions are grouped by the subsystem or pathway that their identifiers have in BiGG, VMH, KEGG or MetaCyc, so a group may be only a fragment of its pathway.

1. B-ketoacyl synthetase (Iso-C14:0) (KAS1), EC 2.3.1.41
   14 H+ + Isobutyryl-CoA + 5 Malonyl CoA + 10 Nicotinamide adenine dinucleotide phosphate - reduced -> 5 CO2 + 6 Coenzyme A + Fatty acid (Iso-C14:0) + 4 H2O + 10 Nicotinamide adenine dinucleotide phosphate  (cytosol)

2. B-ketoacyl synthetase (Iso-C17:0) (KAS11), EC 2.3.1.41
   17 H+ + Isovaleryl-CoA + 6 Malonyl CoA + 12 Nicotinamide adenine dinucleotide phosphate - reduced -> 6 CO2 + 7 Coenzyme A + Fatty acid (Iso-C17:0) + 5 H2O + 12 Nicotinamide adenine dinucleotide phosphate  (cytosol)

3. B-ketoacyl synthetase (Anteiso-C17:0) (KAS12), EC 2.3.1.41
   2-Methylbutanoyl-CoA + 17 H+ + 6 Malonyl CoA + 12 Nicotinamide adenine dinucleotide phosphate - reduced -> 6 CO2 + 7 Coenzyme A + Fatty acid (Anteiso-C17:0) + 5 H2O + 12 Nicotinamide adenine dinucleotide phosphate  (cytosol)

4. B-ketoacyl synthetase (octadecanoate) (KAS13), EC 2.3.1.41
   Acetyl-CoA + 23 H+ + 8 Malonyl CoA + 16 Nicotinamide adenine dinucleotide phosphate - reduced -> 8 CO2 + 9 Coenzyme A + 7 H2O + 16 Nicotinamide adenine dinucleotide phosphate + Octadecanoate (n-C18:0)  (cytosol)

5. B-ketoacyl synthetase (n-C18:1) (KAS17)
   Acetyl-CoA + 22 H+ + 8 Malonyl CoA + 15 Nicotinamide adenine dinucleotide phosphate - reduced -> 8 CO2 + 9 Coenzyme A + 7 H2O + 15 Nicotinamide adenine dinucleotide phosphate + Octadecenoate (n-C18:1)  (cytosol)

6. B-ketoacyl synthetase (Iso-C15:0) (KAS3), EC 2.3.1.41
   14 H+ + Isovaleryl-CoA + 5 Malonyl CoA + 10 Nicotinamide adenine dinucleotide phosphate - reduced -> 5 CO2 + 6 Coenzyme A + Fatty acid (Iso-C15:0) + 4 H2O + 10 Nicotinamide adenine dinucleotide phosphate  (cytosol)

7. B-ketoacyl synthetase (Anteiso-C15:0) (KAS4), EC 2.3.1.41
   2-Methylbutanoyl-CoA + 14 H+ + 5 Malonyl CoA + 10 Nicotinamide adenine dinucleotide phosphate - reduced -> 5 CO2 + 6 Coenzyme A + Fatty acid (Anteiso-C15:0) + 4 H2O + 10 Nicotinamide adenine dinucleotide phosphate  (cytosol)

8. B-ketoacyl synthetase (Iso-C16:0) (KAS6), EC 2.3.1.41
   17 H+ + Isobutyryl-CoA + 6 Malonyl CoA + 12 Nicotinamide adenine dinucleotide phosphate - reduced -> 6 CO2 + 7 Coenzyme A + Fatty acid (iso-C16:0) + 5 H2O + 12 Nicotinamide adenine dinucleotide phosphate  (cytosol)

9. B-ketoacyl synthetase (n-C16:1) (KAS7)
   Acetyl-CoA + 19 H+ + 7 Malonyl CoA + 13 Nicotinamide adenine dinucleotide phosphate - reduced -> 7 CO2 + 8 Coenzyme A + 6 H2O + Hexadecenoate (n-C16:1) + 13 Nicotinamide adenine dinucleotide phosphate  (cytosol)